One subsystem of Faecimonas_intestinavium_corn_gapFilled_adapted (ParkinsonLab/Chicken_microbiome), a genome-scale metabolic model of an organism or community that the file does not name: 33 reactions and 1 gene.

1. Butanoate:CoA ligase (AMP-forming), EC 6.2.1.2, 6.2.1.3
   ATP + CoA + Butyrate → PPi + H+ + AMP + Butyryl-CoA  (cytosol)
   Genes: k141_289_4450_6138

2. Palmitate:CoA ligase (AMP-forming), EC 6.2.1.2, 6.2.1.3
   ATP + CoA + Palmitate → PPi + H+ + AMP + Palmitoyl-CoA  (cytosol)
   Genes: k141_289_4450_6138

3. FACOAL140(ISO), EC 6.2.1.2, 6.2.1.3
   ATP + CoA + fa1 → PPi + AMP + fa1coa  (cytosol)
   Genes: k141_289_4450_6138

4. FACOAL150(anteiso), EC 6.2.1.2, 6.2.1.3
   ATP + CoA + fa4 → PPi + AMP + fa4coa  (cytosol)
   Genes: k141_289_4450_6138

5. FACOAL150(ISO), EC 6.2.1.2, 6.2.1.3
   ATP + CoA + fa3 → PPi + AMP + fa3coa  (cytosol)
   Genes: k141_289_4450_6138

6. FACOAL160(ISO), EC 6.2.1.2, 6.2.1.3
   ATP + CoA + fa6 → PPi + AMP + fa6coa  (cytosol)
   Genes: k141_289_4450_6138

7. FACOAL170(anteiso), EC 6.2.1.2, 6.2.1.3
   ATP + CoA + fa12 → PPi + AMP + fa12coa  (cytosol)
   Genes: k141_289_4450_6138

8. FACOAL170(ISO), EC 6.2.1.2, 6.2.1.3
   ATP + CoA + fa11 → PPi + AMP + fa11coa  (cytosol)
   Genes: k141_289_4450_6138

9. acyl-coenzyme A ligase, EC 6.2.1.2, 6.2.1.3
   ATP + CoA + Myristic acid → PPi + H+ + AMP + Myristoyl-CoA  (cytosol)
   Genes: k141_289_4450_6138

10. fatty-acid-CoA ligase (decanoate transport via vectoral Co-A coupling), EC 6.2.1.2, 6.2.1.3
   ATP [cytosol] + CoA [cytosol] + H+ [extracellular space] + Decanoate [extracellular space] → PPi [cytosol] + 2 H+ [cytosol] + AMP [cytosol] + Decanoyl-CoA [cytosol]
   Genes: k141_289_4450_6138

11. fatty-acid-CoA ligase (dodecanoate transport via vectoral Co-A coupling), EC 6.2.1.2, 6.2.1.3
   ATP [cytosol] + CoA [cytosol] + H+ [extracellular space] + ddca [extracellular space] → PPi [cytosol] + 2 H+ [cytosol] + AMP [cytosol] + Lauroyl-CoA [cytosol]
   Genes: k141_289_4450_6138

12. fatty-acid-CoA ligase (tetradecanoate transport via vectoral Co-A coupling), EC 6.2.1.2, 6.2.1.3
   ATP [cytosol] + CoA [cytosol] + H+ [extracellular space] + Myristic acid [extracellular space] → PPi [cytosol] + 2 H+ [cytosol] + AMP [cytosol] + Myristoyl-CoA [cytosol]
   Genes: k141_289_4450_6138

13. fatty-acid-CoA ligase (tetradecenoate transport via vectoral Co-A coupling), EC 6.2.1.2, 6.2.1.3
   ATP [cytosol] + CoA [cytosol] + H+ [extracellular space] + tetradecenoate [extracellular space] → PPi [cytosol] + H+ [cytosol] + AMP [cytosol] + Tetradecenoyl-CoA [cytosol]
   Genes: k141_289_4450_6138

14. fatty-acid-CoA ligase (hexadecanoate transport via vectoral Co-A coupling), EC 6.2.1.2, 6.2.1.3
   ATP [cytosol] + CoA [cytosol] + H+ [extracellular space] + Palmitate [extracellular space] → PPi [cytosol] + 2 H+ [cytosol] + AMP [cytosol] + Palmitoyl-CoA [cytosol]
   Genes: k141_289_4450_6138

15. fatty-acid-CoA ligase (hexadecenoate transport via vectoral Co-A coupling), EC 6.2.1.2, 6.2.1.3
   ATP [cytosol] + CoA [cytosol] + H+ [extracellular space] + hexadecenoate [extracellular space] → PPi [cytosol] + H+ [cytosol] + AMP [cytosol] + Hexadecenoyl-CoA [cytosol]
   Genes: k141_289_4450_6138

16. fatty-acid-CoA ligase (octadecanoate transport via vectoral Co-A coupling), EC 6.2.1.2, 6.2.1.3
   ATP [cytosol] + CoA [cytosol] + H+ [extracellular space] + ocdca [extracellular space] → PPi [cytosol] + 2 H+ [cytosol] + AMP [cytosol] + strcoa [cytosol]
   Genes: k141_289_4450_6138

17. fatty-acid-CoA ligase (octadecenoate transport via vectoral Co-A coupling), EC 6.2.1.2, 6.2.1.3
   ATP [cytosol] + CoA [cytosol] + H+ [extracellular space] + octadecenoate [extracellular space] → PPi [cytosol] + H+ [cytosol] + AMP [cytosol] + Octadecenoyl-CoA [cytosol]
   Genes: k141_289_4450_6138

18. fatty-acid-CoA ligase (hexanoate transport via vectoral Co-A coupling), EC 6.2.1.2, 6.2.1.3
   ATP [cytosol] + CoA [cytosol] + H+ [extracellular space] + Hexanoate [extracellular space] → PPi [cytosol] + 2 H+ [cytosol] + AMP [cytosol] + Hexanoyl-CoA [cytosol]
   Genes: k141_289_4450_6138

19. fatty-acid-CoA ligase (octanoate transport via vectoral Co-A coupling), EC 6.2.1.2, 6.2.1.3
   ATP [cytosol] + CoA [cytosol] + H+ [extracellular space] + octanoate [extracellular space] → PPi [cytosol] + 2 H+ [cytosol] + AMP [cytosol] + Octanoyl-CoA [cytosol]
   Genes: k141_289_4450_6138

20. octanoyl-CoA ligase, EC 6.2.1.2, 6.2.1.3
   ATP + CoA + octanoate → PPi + H+ + AMP + Octanoyl-CoA  (cytosol)
   Genes: k141_289_4450_6138

21. fatty-acid--CoA ligase (octadecynoate), EC 6.2.1.2, 6.2.1.3
   ATP + CoA + octadecynoate → PPi + AMP + Octadecynoyl-CoA  (cytosol)
   Genes: k141_289_4450_6138

22. acyl-coenzyme A ligase, EC 6.2.1.2, 6.2.1.3
   ATP + CoA + ocdca → PPi + H+ + AMP + strcoa  (cytosol)
   Genes: k141_289_4450_6138

23. acyl-coenzyme A ligase, EC 6.2.1.2, 6.2.1.3
   ATP + CoA + ddca → PPi + H+ + AMP + Lauroyl-CoA  (cytosol)
   Genes: k141_289_4450_6138

24. fatty-acid--CoA ligase (decanoate), peroxisomal, EC 6.2.1.2, 6.2.1.3
   ATP + CoA + Decanoate → PPi + H+ + AMP + Decanoyl-CoA  (cytosol)
   Genes: k141_289_4450_6138

25. fatty-acid--CoA ligase (Iso-C16:1), EC 6.2.1.2, 6.2.1.3
   ATP + CoA + Fatty acid (Iso-C16:1) ⇌ PPi + H+ + AMP + Iso-C16:1 CoA  (cytosol)
   Genes: k141_289_4450_6138

26. fatty-acid--CoA ligase (anteiso-C17:1), EC 6.2.1.2, 6.2.1.3
   ATP + CoA + Fatty acid (Anteiso-C17:1) ⇌ PPi + H+ + AMP + Anteiso-C17:1 CoA  (cytosol)
   Genes: k141_289_4450_6138

27. fatty-acid--CoA ligase (Iso-C17:1), EC 6.2.1.2, 6.2.1.3
   ATP + CoA + Fatty acid (Iso-C17:1) ⇌ PPi + H+ + AMP + Iso-C17:1 CoA  (cytosol)
   Genes: k141_289_4450_6138

28. fatty-acid--CoA ligase (Iso-C14:0), EC 6.2.1.2, 6.2.1.3
   ATP + CoA + fa1 → PPi + AMP + Iso-C14:0 CoA  (cytosol)
   Genes: k141_289_4450_6138

29. fatty-acid--CoA ligase (anteiso-C15:0), EC 6.2.1.2, 6.2.1.3
   ATP + CoA + fa4 → PPi + AMP + Anteiso-C15:0 CoA  (cytosol)
   Genes: k141_289_4450_6138

30. fatty-acid--CoA ligase (Iso-C15:0), EC 6.2.1.2, 6.2.1.3
   ATP + CoA + fa3 → PPi + AMP + Iso-C15:0 CoA  (cytosol)
   Genes: k141_289_4450_6138

31. fatty-acid--CoA ligase (Iso-C16:0), EC 6.2.1.2, 6.2.1.3
   ATP + CoA + fa6 → PPi + AMP + Iso-C16:0 CoA  (cytosol)
   Genes: k141_289_4450_6138

32. fatty-acid--CoA ligase (Iso-C17:0), EC 6.2.1.2, 6.2.1.3
   ATP + CoA + fa11 → PPi + AMP + Iso-C17:0 CoA  (cytosol)
   Genes: k141_289_4450_6138

33. acyl coa transferase (c18:1(c9)), EC 6.2.1.2, 6.2.1.3
   ATP + CoA + Oleate → PPi + H+ + AMP + cis-octadec-9-enoyl-coa  (cytosol)
   Genes: k141_289_4450_6138

Subsystem: long-chain fatty acid activation